Lactobacillus salivarius strain KLW009 (Tjmoutinho/Lactobacillus): Reactions with no subsystem (part 1 of 2)
Organism: Ligilactobacillus salivarius
276 reactions and 205 genes.

reaction | equation | compartment | EC | gene rule | PMID
rxn00390_c: N-Acyl-L-aspartate amidohydrolase | H2O + N-Acyl-L-aspartate <-> L-Aspartate + Carboxylic acid | cytosol | 3.5.1.15 | 1624__SBML_DOTcSBML_DOT__peg_._1822 | -
rxn12637_c: aminopeptidase | H2O + gly-asp-L <-> Glycine + L-Aspartate | cytosol | 3.4.13.18 | 1624__SBML_DOTcSBML_DOT__peg_._1674 or 1624__SBML_DOTcSBML_DOT__peg_._169 | -
rxn12846_c: Gly-Phe aminopeptidase | H2O + Gly-Phe <-> Glycine + L-Phenylalanine | cytosol | 3.4.11.2 | 1624__SBML_DOTcSBML_DOT__peg_._1674 or 1624__SBML_DOTcSBML_DOT__peg_._169 | -
rxn12641_c: aminopeptidase | H2O + L-alanylglycine <-> Glycine + L-Alanine | cytosol | 3.4.13.18 | 1624__SBML_DOTcSBML_DOT__peg_._1674 or 1624__SBML_DOTcSBML_DOT__peg_._169 | -
rxn12847_c: Gly-Try aminopeptidase | H2O + Gly-Tyr <-> Glycine + L-Tyrosine | cytosol | 3.4.11.2 | 1624__SBML_DOTcSBML_DOT__peg_._1674 or 1624__SBML_DOTcSBML_DOT__peg_._169 | -
rxn12646_c: aminopeptidase | H2O + Gly-Gln <-> Glycine + L-Glutamine | cytosol | 3.4.13.18 | 1624__SBML_DOTcSBML_DOT__peg_._1674 or 1624__SBML_DOTcSBML_DOT__peg_._169 | -
rxn12844_c: Gly-Cys aminopeptidase | H2O + Gly-Cys <-> Glycine + L-Cysteine | cytosol | 3.4.11.2 | 1624__SBML_DOTcSBML_DOT__peg_._1674 or 1624__SBML_DOTcSBML_DOT__peg_._169 | -
rxn12634_c: methionyl aminopeptidase | H2O + gly-glu-L <-> L-Glutamate + Glycine | cytosol | - | 1624__SBML_DOTcSBML_DOT__peg_._1674 or 1624__SBML_DOTcSBML_DOT__peg_._169 | -
rxn01210_c: 10-Formyltetrahydrofolate:L-glutamate ligase (ADP-forming) | ATP + L-Glutamate + 10-Formyltetrahydrofolate -> ADP + Phosphate + H+ + 10-Formyl-THF-L-glutamate | cytosol | 6.3.2.12, 6.3.2.17 | 1624__SBML_DOTcSBML_DOT__peg_._182 and 1624__SBML_DOTcSBML_DOT__peg_._182 | -
rxn12640_c: methionyl aminopeptidase | H2O + ala-L-glu-L <-> L-Glutamate + L-Alanine | cytosol | - | 1624__SBML_DOTcSBML_DOT__peg_._1674 or 1624__SBML_DOTcSBML_DOT__peg_._169 | -
rxn02339_c: 4-Hydroxy-L-glutamate:2-oxoglutarate aminotransferase | 2-Oxoglutarate + 4-Hydroxy-L-glutamate <-> L-Glutamate + 4-Hydroxy-2-oxoglutarate | cytosol | 2.6.1.23 | 1624__SBML_DOTcSBML_DOT__peg_._1753 or 1624__SBML_DOTcSBML_DOT__peg_._1834 or 1624__SBML_DOTcSBML_DOT__peg_._678 | -
rxn00181_c: ATP:L-glutamate 1-phosphotransferase | ATP + L-Glutamate + H+ <-> ADP + L-Glutamyl 1-phosphate | cytosol | 2.7.2.13 | 1624__SBML_DOTcSBML_DOT__peg_._218 | -
bio1: GramPositiveBiomass auto biomass | 41.2914 ATP + 0.00793966 NAD + 0.00793966 NADP + 0.00793966 CoA + 0.00793966 FAD + 0.00793966 Pyridoxal phosphate + 0.00793966 S-Adenosyl-L-methionine + 0.261005 L-Glutamate + 0.00793966 Heme + 0.00793966 Mn2+ + 0.409331 Glycine + 0.00793966 Zn2+ + 0.267561 L-Alanine + 0.0424026 GTP + 0.323695 L-Lysine + 0.148326 L-Aspartate + 0.00793966 GSH + 0.00793966 Sulfate + 0.193398 L-Arginine + 0.0261242 CTP + 0.261005 L-Glutamine + 0.216753 L-Serine + 0.00793966 TPP + 0.00793966 Cu2+ + 0.113498 L-Methionine + 0.0282247 UTP + 0.00793966 Ca2+ + 0.0544956 L-Tryptophan + 0.176189 L-Phenylalanine + 41.257 H+ + 0.11104 L-Tyrosine + 0.056954 L-Cysteine + 0.00793966 Tetrahydrofolate + 0.00793966 Cl- + 0.34746 L-Leucine + 0.018046 dATP + 0.00793966 Putrescine + 0.0819482 L-Histidine + 0.161028 L-Proline + 0.148326 L-Asparagine + 0.00793966 Co2+ + 0.307716 L-Valine + 0.186842 L-Threonine + 0.00793966 Calomide + 0.00793966 10-Formyltetrahydrofolate + 0.00793966 K+ + 0.00793966 Riboflavin + 0.00883216 dGTP + 0.00793966 Mg + 0.00793966 Spermidine + 0.270429 L-Isoleucine + 0.00793966 5-Methyltetrahydrofolate + 0.00883216 dCTP + 0.018046 TTP + 0.00793966 Siroheme + 0.00180606 Bactoprenyl diphosphate + 0.00793966 Fe2+ + 0.00793966 fe3 + 0.00180606 tcam + 0.00793966 ACP + 0.00793966 2-Demethylmenaquinone 8 + 0.00793966 Menaquinone 8 + 0.00858713 phosphatidylethanolamine dioctadecanoyl + 0.00858713 Phosphatidylglycerol dioctadecanoyl + 0.00793966 Ubiquinone-8 + 0.00180606 Peptidoglycan polymer (n subunits) + 0.00180606 glycerol teichoic acid (n=45), linked, unsubstituted + 0.00180606 glycerol teichoic acid (n=45), linked, D-ala substituted + 0.00180606 glycerol teichoic acid (n=45), linked, glucose substituted + 0.00858713 Diisoheptadecanoylphosphatidylethanolamine + 0.00858713 Dianteisoheptadecanoylphosphatidylethanolamine + 0.00858713 Diisoheptadecanoylphosphatidylglycerol + 0.00858713 Dianteisoheptadecanoylphosphatidylglycerol + 0.00180606 Stearoyllipoteichoic acid (n=24), linked, unsubstituted + 0.00180606 Isoheptadecanoyllipoteichoic acid (n=24), linked, unsubstituted + 0.00180606 Anteisoheptadecanoyllipoteichoic acid (n=24), linked, unsubstituted + 0.00180606 Stearoyllipoteichoic acid (n=24), linked, glucose substituted + 0.00180606 Isoheptadecanoyllipoteichoic acid (n=24), linked, glucose substituted + 0.00180606 Anteisoheptadecanoyllipoteichoic acid (n=24), linked, glucose substituted + 0.00180606 Stearoyllipoteichoic acid (n=24), linked, N-acetyl-D-glucosamine + 0.00180606 Isoheptadecanoyllipoteichoic acid (n=24), linked, N-acetyl-D-glucosamine + 0.00180606 Anteisoheptadecanoyllipoteichoic acid (n=24), linked, N-acetyl-D-glucosamine + 0.00180606 Stearoyllipoteichoic acid (n=24), linked, D-alanine substituted + 0.00180606 Isoheptadecanoyllipoteichoic acid (n=24), linked, D-alanine substituted + 0.00180606 Anteisoheptadecanoyllipoteichoic acid (n=24), linked, D-alanine substituted + 0.00858713 Stearoylcardiolipin (B. subtilis) + 0.00858713 Isoheptadecanoylcardiolipin (B. subtilis) + 0.00858713 Anteisoheptadecanoylcardiolipin (B. subtilis) + Protein biosynthesis + DNA replication + RNA transcription -> 45.354 H2O + 41.257 ADP + 41.2491 Phosphate + 0.184903 PPi + 0.00793966 Dimethylbenzimidazole + 0.00793966 Cobinamide + Biomass + 0.00793966 apo-ACP + 0.00722423 Peptidoglycan polymer (n-1 subunits) | cytosol | - | - | -
rxn10199_c: Peptidoglycan subunit synthesis | Undecaprenyl-diphospho-N-acetylmuramoyl--N-acetylglucosamine-L-ala-D-glu-meso-2-6-diaminopimeloyl-D-ala-D-ala + Peptidoglycan polymer (n-1 subunits) <-> Bactoprenyl diphosphate + Peptidoglycan polymer (n subunits) | cytosol | - | 1624__SBML_DOTcSBML_DOT__peg_._1153 or 1624__SBML_DOTcSBML_DOT__peg_._2045 | -
rxn10195_c: Teichoic acid (glucose substituted) export | Prenol-45n teichoic acid-glucose substituted + Peptidoglycan polymer (n-1 subunits) -> H+ + Undecaprenylphosphate + glycerol teichoic acid (n=45), linked, glucose substituted | cytosol | 3.6.3.40 | - | -
rxn10196_c: Teichoic acid (D-alanine substituted) export | Prenol-45n teichoic acid-alanine substituted + Peptidoglycan polymer (n-1 subunits) -> H+ + Undecaprenylphosphate + glycerol teichoic acid (n=45), linked, D-ala substituted | cytosol | 3.6.3.40 | - | -
rxn10194_c: Teichoic acid (unsubstituted) export | Prenol-45n teichoic acid + Peptidoglycan polymer (n-1 subunits) -> H+ + Undecaprenylphosphate + glycerol teichoic acid (n=45), linked, unsubstituted | cytosol | 3.6.3.40 | - | -
rxn12644_c: methionyl aminopeptidase | H2O + ala-L-Thr-L <-> L-Alanine + L-Threonine | cytosol | - | 1624__SBML_DOTcSBML_DOT__peg_._1674 or 1624__SBML_DOTcSBML_DOT__peg_._169 | -
rxn12639_c: aminopeptidase | H2O + Ala-Gln <-> L-Alanine + L-Glutamine | cytosol | 3.4.13.18 | 1624__SBML_DOTcSBML_DOT__peg_._1674 or 1624__SBML_DOTcSBML_DOT__peg_._169 | -
rxn12633_c: aminopeptidase | H2O + ala-L-asp-L <-> L-Alanine + L-Aspartate | cytosol | 3.4.13.18 | 1624__SBML_DOTcSBML_DOT__peg_._1674 or 1624__SBML_DOTcSBML_DOT__peg_._169 | -
rxn12642_c: aminopeptidase | H2O + Ala-His <-> L-Alanine + L-Histidine | cytosol | 3.4.13.18 | 1624__SBML_DOTcSBML_DOT__peg_._1674 or 1624__SBML_DOTcSBML_DOT__peg_._169 | -
rxn12636_c: methionyl aminopeptidase | H2O + H+ + met-L-ala-L <-> L-Alanine + L-Methionine | cytosol | - | 1624__SBML_DOTcSBML_DOT__peg_._1674 or 1624__SBML_DOTcSBML_DOT__peg_._169 | -
rxn12635_c: aminopeptidase | H2O + Gly-Met <-> Glycine + L-Methionine | cytosol | 3.4.13.18 | 1624__SBML_DOTcSBML_DOT__peg_._1674 or 1624__SBML_DOTcSBML_DOT__peg_._169 | -
rxn12845_c: Gly-Leu aminopeptidase | H2O + Gly-Leu <-> Glycine + L-Leucine | cytosol | 3.4.11.2 | 1624__SBML_DOTcSBML_DOT__peg_._1674 or 1624__SBML_DOTcSBML_DOT__peg_._169 | -
rxn03094_c: Glycodeoxycholate amidohydrolase | H2O + Glycodeoxycholate <-> Glycine + Deoxycholate | cytosol | 3.5.1.24 | 1624__SBML_DOTcSBML_DOT__peg_._1386 or 1624__SBML_DOTcSBML_DOT__peg_._1638 | -
rxn12645_c: methionyl aminopeptidase | H2O + gly-asn-L <-> Glycine + L-Asparagine | cytosol | - | 1624__SBML_DOTcSBML_DOT__peg_._1674 or 1624__SBML_DOTcSBML_DOT__peg_._169 | -
rxn03095_c: Taurodeoxycholate amidohydrolase | H2O + Taurodeoxycholate <-> Taurine + Deoxycholate | cytosol | 3.5.1.24 | 1624__SBML_DOTcSBML_DOT__peg_._1386 or 1624__SBML_DOTcSBML_DOT__peg_._1638 | -
rxn09310_c: thiazole phosphate synthesis | ATP + L-Tyrosine + L-Cysteine + 1-deoxy-D-xylulose5-phosphate -> H2O + CO2 + PPi + AMP + L-Alanine + 2 H+ + 4-Methyl-5--2-phosphoethyl-thiazole + 4-Hydroxy-benzylalcohol | cytosol | - | 1624__SBML_DOTcSBML_DOT__peg_._1600 or 1624__SBML_DOTcSBML_DOT__peg_._838 | -
rxn06062_c: O-Acylcarnitine acylhydrolase | H2O + O-Acylcarnitine <-> Carboxylic acid + H+ + Carnitine | cytosol | 3.1.1.28 | 1624__SBML_DOTcSBML_DOT__peg_._241 | -
rxn05824_c: Acyl-CoA hydrolase | H2O + Acyl-CoA <-> CoA + Carboxylic acid + 2 H+ | cytosol | 3.1.2.18, 3.1.2.19, 3.1.2.20 | 1624__SBML_DOTcSBML_DOT__peg_._1982 | -
rxn07056_c: rxn07056 | H2O + Amide <-> NH3 + Carboxylic acid | cytosol | 3.5.1.1, 3.5.1.12, 3.5.1.19 | 1624__SBML_DOTcSBML_DOT__peg_._1211 or 1624__SBML_DOTcSBML_DOT__peg_._1696 or 1624__SBML_DOTcSBML_DOT__peg_._1906 | -
rxn05457_c: [Acyl-carrier-protein] acetyltransferase | CoA + Myristoyl-ACP <-> Myristoyl-CoA + ACP | cytosol | - | 1624__SBML_DOTcSBML_DOT__peg_._784 | -
rxn05459_c: stearyl-ACP:[acyl-carrier-protein] transferase | CoA + H+ + Octodecanoyl-ACP <-> strcoa + ACP | cytosol | 2.3.1.3 | 1624__SBML_DOTcSBML_DOT__peg_._784 | -
rxn05453_c: 13-methyl-tetra-decanoyl-ACP:[acyl-carrier-protein] transferase | CoA + 2 H+ + 13-methyl-tetra-decanoyl-ACP <-> fa3coa + ACP | cytosol | 2.3.1.0 | 1624__SBML_DOTcSBML_DOT__peg_._784 | -
rxn05358_c: 2-methylbutanoyl-CoA:[acyl-carrier-protein] transferase | 2-Methylbutyryl-CoA + ACP <-> CoA + H+ + 2-methylbutyryl-ACP | cytosol | 2.3.1.0 | 1624__SBML_DOTcSBML_DOT__peg_._784 | -
rxn05359_c: 4-methyl-3-oxo-hexanoyl-ACP:malonyl-[acyl-carrier-protein] C-acyltransferase (decarboxylating) | Malonyl-acyl-carrierprotein- + 2-methylbutyryl-ACP -> CO2 + ACP + 4-methyl-3-oxo-hexanoyl-ACP | cytosol | 2.3.1.0 | (1624__SBML_DOTcSBML_DOT__peg_._782 or 1624__SBML_DOTcSBML_DOT__peg_._976) and 1624__SBML_DOTcSBML_DOT__peg_._786 | -
rxn05408_c: 2-methylpropionyl-CoA:[acyl-carrier-protein] transferase | Isobutyryl-CoA + ACP <-> CoA + H+ + isobutyryl-ACP | cytosol | 2.3.1.0 | 1624__SBML_DOTcSBML_DOT__peg_._784 | -
rxn05409_c: 2-methylpropionyl-ACP:malonyl-[acyl-carrier-protein] C-acyltransferase (decarboxylating) | Malonyl-acyl-carrierprotein- + isobutyryl-ACP -> CO2 + ACP + 4-methyl-3-oxo-pentanoyl-ACP | cytosol | 2.3.1.0 | (1624__SBML_DOTcSBML_DOT__peg_._782 or 1624__SBML_DOTcSBML_DOT__peg_._976) and 1624__SBML_DOTcSBML_DOT__peg_._786 | -
rxn05452_c: 14-methyl-hexa-decanoyl-ACP:[acyl-carrier-protein] transferase | CoA + 2 H+ + 14-methyl-hexa-decanoyl-ACP <-> fa12coa + ACP | cytosol | 2.3.1.0 | 1624__SBML_DOTcSBML_DOT__peg_._784 | -
rxn10206_c: anteisoheptadecanoyl-glycerol-3-phosphate O-acyltransferase | Glycerol-3-phosphate + fa12coa -> CoA + 1-anteisoheptadecanoyl-sn-glycerol 3-phosphate | cytosol | 2.3.1.15 | - | -
rxn10215_c: anteisoheptadecanoyl-1-acylglycerol-3-phosphate O-acyltransferase | fa12coa + 1-anteisoheptadecanoyl-sn-glycerol 3-phosphate -> CoA + H+ + 1,2-dianteisoheptadecanoyl-sn-glycerol 3-phosphate | cytosol | 2.3.1.51 | - | -
rxn10254_c: anteisoheptadecanoyl-Diacylglycerol kinase | ATP + 1,2-Dianteisoheptadecanoyl-sn-glycerol <-> ADP + 1,2-dianteisoheptadecanoyl-sn-glycerol 3-phosphate | cytosol | 2.7.1.107 | 1624__SBML_DOTcSBML_DOT__peg_._1641 | -
rxn10221_c: anteisoheptadecanoyl-phosphatidate cytidylyltransferase | CTP + 1,2-dianteisoheptadecanoyl-sn-glycerol 3-phosphate <-> PPi + H+ + CDP-1,2-dianteisoheptadecanoylglycerol | cytosol | 2.7.7.41 | 1624__SBML_DOTcSBML_DOT__peg_._889 | -
rxn10260_c: anteisoheptadecanoyl-CDPdiacylglycerol:sn-glycerol-3-phosphate 3-phosphatidyltransferase | Glycerol-3-phosphate + CDP-1,2-dianteisoheptadecanoylglycerol <-> CMP + Dianteisoheptadecanoylphosphatidylglycerophosphate | cytosol | 2.7.8.5 | 1624__SBML_DOTcSBML_DOT__peg_._253 | -
rxn10266_c: anteisoheptadecanoyl-Phosphatidylglycerophosphate phosphohydrolase | H2O + Dianteisoheptadecanoylphosphatidylglycerophosphate -> Phosphate + H+ + Dianteisoheptadecanoylphosphatidylglycerol | cytosol | 3.1.3.27 | - | -
rxn10338_c: anteisoheptadecanoyl-cardiolipin synthase | 2 Dianteisoheptadecanoylphosphatidylglycerol -> Glycerol + Anteisoheptadecanoylcardiolipin (B. subtilis) | cytosol | - | - | -
rxn08669_c: Glycerophosphodiester phosphodiesterase (Glycerophosphoglycerol) | H2O + Glycerophosphoglycerol <-> H+ + Glycerol-3-phosphate + Glycerol | cytosol | 3.1.4.46 | 1624__SBML_DOTcSBML_DOT__peg_._1629 or 1624__SBML_DOTcSBML_DOT__peg_._305 | -
rxn10262_c: isopentadecanoyl-CDPdiacylglycerol:sn-glycerol-3-phosphate 3-phosphatidyltransferase | Glycerol-3-phosphate + CDP-1,2-diisopentadecanoylglycerol <-> CMP + Diisopentadecanoylphosphatidylglycerophosphate | cytosol | 2.7.8.5 | 1624__SBML_DOTcSBML_DOT__peg_._253 | -
rxn10263_c: anteisopentadecanoyl-CDPdiacylglycerol:sn-glycerol-3-phosphate 3-phosphatidyltransferase | Glycerol-3-phosphate + CDP-1,2-dianteisopentadecanoylglycerol <-> CMP + Dianteisopentadecanoylphosphatidylglycerophosphate | cytosol | 2.7.8.5 | 1624__SBML_DOTcSBML_DOT__peg_._253 | -
rxn09111_c: Phosphatidylglycerol synthase (n-C16:0) | Glycerol-3-phosphate + CDP-1,2-dihexadecanoylglycerol <-> CMP + Phosphatidylglycerophosphate dihexadecanoyl | cytosol | 2.7.8.5 | 1624__SBML_DOTcSBML_DOT__peg_._253 | -
rxn09114_c: Phosphatidylglycerol synthase (n-C18:1) | Glycerol-3-phosphate + CDP-1,2-dioctadec-11-enoylglycerol <-> CMP + Phosphatidylglycerophosphate dioctadec-11-enoyl | cytosol | 2.7.8.5 | 1624__SBML_DOTcSBML_DOT__peg_._253 | -
rxn10264_c: isohexadecanoyl-CDPdiacylglycerol:sn-glycerol-3-phosphate 3-phosphatidyltransferase | Glycerol-3-phosphate + CDP-1,2-diisohexadecanoylglycerol <-> CMP + Diisohexadecanoylphosphatidylglycerophosphate | cytosol | 2.7.8.5 | 1624__SBML_DOTcSBML_DOT__peg_._253 | -
rxn08557_c: glycerol-3-phosphate dehydrogenase (menaquinone-8) | Glycerol-3-phosphate + Menaquinone 8 -> Glycerone-phosphate + Menaquinol 8 | cytosol | 1.1.99.5 | 1624__SBML_DOTcSBML_DOT__peg_._1948 | -
rxn00743_c: Glycerone phosphate phosphohydrolase (alkaline optimum) | H2O + Glycerone-phosphate -> Phosphate + Glycerone | cytosol | 3.1.3.1, 3.1.3.2 | 1624__SBML_DOTcSBML_DOT__peg_._1398 | -
rxn09113_c: Phosphatidylglycerol synthase (n-C18:0) | Glycerol-3-phosphate + CDP-1,2-dioctadecanoylglycerol <-> CMP + Phosphatidylglycerophosphate dioctadecanoyl | cytosol | 2.7.8.5 | 1624__SBML_DOTcSBML_DOT__peg_._253 | -
rxn09110_c: Phosphatidylglycerol synthase (n-C14:1) | Glycerol-3-phosphate + CDP-1,2-ditetradec-7-enoylglycerol <-> CMP + Phosphatidylglycerophosphate ditetradec-7-enoyl | cytosol | 2.7.8.5 | 1624__SBML_DOTcSBML_DOT__peg_._253 | -
rxn09109_c: Phosphatidylglycerol synthase (n-C14:0) | Glycerol-3-phosphate + CDP-1,2-ditetradecanoylglycerol <-> CMP + Phosphatidylglycerophosphate ditetradecanoyl | cytosol | 2.7.8.5 | 1624__SBML_DOTcSBML_DOT__peg_._253 | -
rxn10259_c: isoheptadecanoyl-CDPdiacylglycerol:sn-glycerol-3-phosphate 3-phosphatidyltransferase | Glycerol-3-phosphate + CDP-1,2-diisoheptadecanoylglycerol <-> CMP + Diisoheptadecanoylphosphatidylglycerophosphate | cytosol | 2.7.8.5 | 1624__SBML_DOTcSBML_DOT__peg_._253 | -
rxn10265_c: isoheptadecanoyl-Phosphatidylglycerophosphate phosphohydrolase | H2O + Diisoheptadecanoylphosphatidylglycerophosphate -> Phosphate + H+ + Diisoheptadecanoylphosphatidylglycerol | cytosol | 3.1.3.27 | - | -
rxn10337_c: isoheptadecanoyl-cardiolipin synthase | 2 Diisoheptadecanoylphosphatidylglycerol -> Glycerol + Isoheptadecanoylcardiolipin (B. subtilis) | cytosol | - | - | -
rxn10261_c: isotetradecanoyl-CDPdiacylglycerol:sn-glycerol-3-phosphate 3-phosphatidyltransferase | Glycerol-3-phosphate + CDP-1,2-diisotetradecanoylglycerol <-> CMP + Diisotetradecanoylphosphatidylglycerophosphate | cytosol | 2.7.8.5 | 1624__SBML_DOTcSBML_DOT__peg_._253 | -
rxn09108_c: Phosphatidylglycerol synthase (n-C12:0) | Glycerol-3-phosphate + CDP-1,2-didodecanoylglycerol <-> CMP + Phosphatidylglycerophosphate didodecanoyl | cytosol | 2.7.8.5 | 1624__SBML_DOTcSBML_DOT__peg_._253 | -
rxn09112_c: Phosphatidylglycerol synthase (n-C16:1) | Glycerol-3-phosphate + CDP-1,2-dihexadec-9-enoylglycerol <-> CMP + Phosphatidylglycerophosphate dihexadec-9-enoyl | cytosol | 2.7.8.5 | 1624__SBML_DOTcSBML_DOT__peg_._253 | -
rxn10205_c: isoheptadecanoyl-glycerol-3-phosphate O-acyltransferase | Glycerol-3-phosphate + fa11coa -> CoA + 1-isoheptadecanoyl-sn-glycerol 3-phosphate | cytosol | 2.3.1.15 | - | -
rxn10214_c: isoheptadecanoyl-1-acylglycerol-3-phosphate O-acyltransferase | fa11coa + 1-isoheptadecanoyl-sn-glycerol 3-phosphate -> CoA + H+ + 1,2-diisoheptadecanoyl-sn-glycerol 3-phosphate | cytosol | 2.3.1.51 | - | -
rxn10253_c: isoheptadecanoyl-Diacylglycerol kinase | ATP + 1,2-Diisoheptadecanoyl-sn-glycerol <-> ADP + 1,2-diisoheptadecanoyl-sn-glycerol 3-phosphate | cytosol | 2.7.1.107 | 1624__SBML_DOTcSBML_DOT__peg_._1641 | -
rxn10220_c: isoheptadecanoyl-phosphatidate cytidylyltransferase | CTP + 1,2-diisoheptadecanoyl-sn-glycerol 3-phosphate <-> PPi + H+ + CDP-1,2-diisoheptadecanoylglycerol | cytosol | 2.7.7.41 | 1624__SBML_DOTcSBML_DOT__peg_._889 | -
rxn10226_c: isoheptadecanoyl-CDPdiacylglycerol-serine O-phosphatidyltransferase | L-Serine + CDP-1,2-diisoheptadecanoylglycerol -> CMP + 2 H+ + Diisoheptadecanoylphosphatidylserine | cytosol | 2.7.8.8 | - | -
rxn10232_c: isoheptadecanoyl-phosphatidylserine decarboxylase | 2 H+ + Diisoheptadecanoylphosphatidylserine -> CO2 + Diisoheptadecanoylphosphatidylethanolamine | cytosol | 4.1.1.65 | - | -
rxn08822_c: Lysophospholipase L2 (2-acylglycerophosphotidate, n-C18:0) | 2 H+ + Glycerol-3-phosphate + ocdca -> H2O + 2-octadecanoyl-sn-glycerol 3-phosphate | cytosol | 3.1.1.5 | - | -
rxn09128_c: Phospholipase A1 (phosphatidate, n-C18:0) (periplasm) | H+ + ocdca + 2-octadecanoyl-sn-glycerol 3-phosphate -> H2O + 1,2-dioctadecanoyl-sn-glycerol 3-phosphate | cytosol | 3.1.1.32 | - | -
rxn08311_c: CDP-diacylglycerol synthetase (n-C18:0) | CTP + 1,2-dioctadecanoyl-sn-glycerol 3-phosphate <-> PPi + H+ + CDP-1,2-dioctadecanoylglycerol | cytosol | 2.7.7.41 | 1624__SBML_DOTcSBML_DOT__peg_._889 | -
rxn08299_c: diacylglycerol kinase (n-C18:0) | ATP + 1,2-Diacyl-sn-glycerol dioctadecanoyl <-> ADP + 1,2-dioctadecanoyl-sn-glycerol 3-phosphate | cytosol | 2.7.1.107 | 1624__SBML_DOTcSBML_DOT__peg_._1641 | -
rxn10227_c: anteisoheptadecanoyl-CDPdiacylglycerol-serine O-phosphatidyltransferase | L-Serine + CDP-1,2-dianteisoheptadecanoylglycerol -> CMP + 2 H+ + Dianteisoheptadecanoylphosphatidylserine | cytosol | 2.7.8.8 | - | -
rxn10233_c: anteisoheptadecanoyl-phosphatidylserine decarboxylase | 2 H+ + Dianteisoheptadecanoylphosphatidylserine -> CO2 + Dianteisoheptadecanoylphosphatidylethanolamine | cytosol | 4.1.1.65 | - | -
rxn05451_c: 12-methyl-tetra-decanoyl-ACP:[acyl-carrier-protein] transferase | CoA + 2 H+ + 12-methyl-tetra-decanoyl-ACP <-> fa4coa + ACP | cytosol | 2.3.1.0 | 1624__SBML_DOTcSBML_DOT__peg_._784 | -
rxn05455_c: 12-methyl-tridecanoyl-ACP:[acyl-carrier-protein] transferase | CoA + 2 H+ + 12-methyl-tridecanoyl-ACP <-> fa1coa + ACP | cytosol | 2.3.1.0 | 1624__SBML_DOTcSBML_DOT__peg_._784 | -
rxn05454_c: 15-methyl-hexa-decanoyl-ACP:[acyl-carrier-protein] transferase | CoA + 2 H+ + 15-methyl-hexa-decanoyl-ACP <-> fa11coa + ACP | cytosol | 2.3.1.0 | 1624__SBML_DOTcSBML_DOT__peg_._784 | -
rxn05456_c: 14-methyl-pentadecanoyl-ACP:[acyl-carrier-protein] transferase | CoA + 2 H+ + 14-methyl-pentadecanoyl-ACP <-> fa6coa + ACP | cytosol | 2.3.1.0 | 1624__SBML_DOTcSBML_DOT__peg_._784 | -
rxn05383_c: 3-methylbutanoyl-CoA:[acyl-carrier-protein] transferase | Isovaleryl-CoA + ACP <-> CoA + H+ + isovaleryl-ACP | cytosol | 2.3.1.0 | 1624__SBML_DOTcSBML_DOT__peg_._784 | -
rxn05384_c: 3-methylbutanoyl-ACP:malonyl-[acyl-carrier-protein] C-acyltransferase (decarboxylating) | Malonyl-acyl-carrierprotein- + isovaleryl-ACP -> CO2 + ACP + 5-methyl-3-oxo-hexanoyl-ACP | cytosol | 2.3.1.0 | (1624__SBML_DOTcSBML_DOT__peg_._782 or 1624__SBML_DOTcSBML_DOT__peg_._976) and 1624__SBML_DOTcSBML_DOT__peg_._786 | -
rxn05385_c: 5-methyl-3-oxo-hexanoyl-ACP:NADP+ oxidoreductase | NADPH + H+ + 5-methyl-3-oxo-hexanoyl-ACP -> NADP + 5-methyl-3-hydroxy-hexanoyl-ACP | cytosol | 1.1.1.0 | - | -
rxn05386_c: 5-methyl-3-hydroxy-hexanoyl-ACP hydro-lyase | 5-methyl-3-hydroxy-hexanoyl-ACP -> H2O + 5-methyl-trans-hex-2-enoyl-ACP | cytosol | 4.2.1.0 | - | -
rxn05439_c: 5-methyl-trans-hex-2-enoyl-ACP:NAD+ oxidoreductase (A-specific) | NADH + H+ + 5-methyl-trans-hex-2-enoyl-ACP -> NAD + 5-methyl-hexanoyl-ACP | cytosol | 1.3.1.0 | 1624__SBML_DOTcSBML_DOT__peg_._792 | -
rxn05388_c: 5-methyl-hexanoyl-ACP:malonyl-[acyl-carrier-protein] C-acyltransferase (decarboxylating) | Malonyl-acyl-carrierprotein- + 5-methyl-hexanoyl-ACP -> CO2 + ACP + 7-methyl-3-oxo-octanoyl-ACP | cytosol | 2.3.1.0 | (1624__SBML_DOTcSBML_DOT__peg_._782 or 1624__SBML_DOTcSBML_DOT__peg_._976) and 1624__SBML_DOTcSBML_DOT__peg_._786 | -
rxn05389_c: 7-methyl-3-oxo-octanoyl-ACP:NADP+ oxidoreductase | NADPH + H+ + 7-methyl-3-oxo-octanoyl-ACP -> NADP + 7-methyl-3-hydroxy-octanoyl-ACP | cytosol | 1.1.1.0 | - | -
rxn05390_c: 7-methyl-3-hydroxy-octanoyl-ACP hydro-lyase | 7-methyl-3-hydroxy-octanoyl-ACP -> H2O + 7-methyl-trans-oct-2-enoyl-ACP | cytosol | 4.2.1.0 | - | -
rxn05440_c: 7-methyl-trans-oct-2-enoyl-ACP:NAD+ oxidoreductase (A-specific) | NADH + H+ + 7-methyl-trans-oct-2-enoyl-ACP -> NAD + 7-methyl-octanoyl-ACP | cytosol | 1.3.1.0 | 1624__SBML_DOTcSBML_DOT__peg_._792 | -
rxn05392_c: 7-methyl-octanoyl-ACP:malonyl-[acyl-carrier-protein] C-acyltransferase (decarboxylating) | Malonyl-acyl-carrierprotein- + 7-methyl-octanoyl-ACP -> CO2 + ACP + 9-methyl-3-oxo-decanoyl-ACP | cytosol | 2.3.1.0 | (1624__SBML_DOTcSBML_DOT__peg_._782 or 1624__SBML_DOTcSBML_DOT__peg_._976) and 1624__SBML_DOTcSBML_DOT__peg_._786 | -
rxn05393_c: 9-methyl-3-oxo-decanoyl-ACP:NADP+ oxidoreductase | NADPH + H+ + 9-methyl-3-oxo-decanoyl-ACP -> NADP + 9-methyl-3-hydroxy-decanoyl-ACP | cytosol | 1.1.1.0 | - | -
rxn05394_c: 9-methyl-3-hydroxy-decanoyl-ACP hydro-lyase | 9-methyl-3-hydroxy-decanoyl-ACP -> H2O + 9-methyl-trans-dec-2-enoyl-ACP | cytosol | 4.2.1.0 | - | -
rxn05441_c: 9-methyl-trans-dec-2-enoyl-ACP:NAD+ oxidoreductase (A-specific) | NADH + H+ + 9-methyl-trans-dec-2-enoyl-ACP -> NAD + 9-methyl-decanoyl-ACP | cytosol | 1.3.1.0 | 1624__SBML_DOTcSBML_DOT__peg_._792 | -
rxn05396_c: 9-methyl-decanoyl-ACP:malonyl-[acyl-carrier-protein] C-acyltransferase (decarboxylating) | Malonyl-acyl-carrierprotein- + 9-methyl-decanoyl-ACP -> CO2 + ACP + 11-methyl-3-oxo-dodecanoyl-ACP | cytosol | 2.3.1.0 | (1624__SBML_DOTcSBML_DOT__peg_._782 or 1624__SBML_DOTcSBML_DOT__peg_._976) and 1624__SBML_DOTcSBML_DOT__peg_._786 | -
rxn05397_c: 11-methyl-3-oxo-dodecanoyl-ACP:NADP+ oxidoreductase | NADPH + H+ + 11-methyl-3-oxo-dodecanoyl-ACP -> NADP + 11-methyl-3-hydroxy-dodecanoyl-ACP | cytosol | 1.1.1.0 | - | -
rxn05398_c: 11-methyl-3-hydroxy-dodecanoyl-ACP hydro-lyase | 11-methyl-3-hydroxy-dodecanoyl-ACP -> H2O + 11-methyl-trans-dodec-2-enoyl-ACP | cytosol | 4.2.1.0 | - | -
rxn05442_c: 11-methyl-trans-dodec-2-enoyl-ACP:NAD+ oxidoreductase (A-specific) | NADH + H+ + 11-methyl-trans-dodec-2-enoyl-ACP -> NAD + 11-methyl-dodecanoyl-ACP | cytosol | 1.3.1.0 | 1624__SBML_DOTcSBML_DOT__peg_._792 | -
rxn05400_c: 11-methyl-dodecanoyl-ACP:malonyl-[acyl-carrier-protein] C-acyltransferase (decarboxylating) | Malonyl-acyl-carrierprotein- + 11-methyl-dodecanoyl-ACP -> CO2 + ACP + 13-methyl-3-oxo-tetra-decanoyl-ACP | cytosol | 2.3.1.0 | (1624__SBML_DOTcSBML_DOT__peg_._782 or 1624__SBML_DOTcSBML_DOT__peg_._976) and 1624__SBML_DOTcSBML_DOT__peg_._786 | -
rxn05401_c: 13-methyl-3-oxo-tetra-decanoyl-ACP:NADP+ oxidoreductase | NADPH + H+ + 13-methyl-3-oxo-tetra-decanoyl-ACP -> NADP + 13-methyl-3-hydroxy-tetra-decanoyl-ACP | cytosol | 1.1.1.0 | - | -
rxn05402_c: 13-methyl-3-hydroxy-tetra-decanoyl-ACP hydro-lyase | 13-methyl-3-hydroxy-tetra-decanoyl-ACP -> H2O + 13-methyl-trans-tetra-dec-2-enoyl-ACP | cytosol | 4.2.1.0 | - | -
rxn05443_c: 13-methyl-trans-tetra-dec-2-enoyl-ACP:NAD+ oxidoreductase (A-specific) | NADH + H+ + 13-methyl-trans-tetra-dec-2-enoyl-ACP -> NAD + 13-methyl-tetra-decanoyl-ACP | cytosol | 1.3.1.0 | 1624__SBML_DOTcSBML_DOT__peg_._792 | -
rxn05404_c: 13-methyl-tetra-decanoyl-ACP:malonyl-[acyl-carrier-protein] C-acyltransferase (decarboxylating) | Malonyl-acyl-carrierprotein- + 13-methyl-tetra-decanoyl-ACP -> CO2 + ACP + 15-methyl-3-oxo-hexa-decanoyl-ACP | cytosol | 2.3.1.0 | (1624__SBML_DOTcSBML_DOT__peg_._782 or 1624__SBML_DOTcSBML_DOT__peg_._976) and 1624__SBML_DOTcSBML_DOT__peg_._786 | -
rxn05405_c: 15-methyl-3-oxo-hexa-decanoyl-ACP:NADP+ oxidoreductase | NADPH + H+ + 15-methyl-3-oxo-hexa-decanoyl-ACP -> NADP + 15-methyl-3-hydroxy-hexa-decanoyl-ACP | cytosol | 1.1.1.0 | - | -
rxn05406_c: 15-methyl-3-hydroxy-hexa-decanoyl-ACP hydro-lyase | 15-methyl-3-hydroxy-hexa-decanoyl-ACP -> H2O + 15-methyl-trans-hexa-dec-2-enoyl-ACP | cytosol | 4.2.1.0 | - | -
rxn05444_c: 15-methyl-trans-hexa-dec-2-enoyl-ACP:NAD+ oxidoreductase (A-specific) | NADH + H+ + 15-methyl-trans-hexa-dec-2-enoyl-ACP -> NAD + 15-methyl-hexa-decanoyl-ACP | cytosol | 1.3.1.0 | 1624__SBML_DOTcSBML_DOT__peg_._792 | -
rxn05360_c: 4-methyl-3-oxo-hexanoyl-ACP:NADP+ oxidoreductase | NADPH + H+ + 4-methyl-3-oxo-hexanoyl-ACP -> NADP + 4-methyl-3-hydroxy-hexanoyl-ACP | cytosol | 1.1.1.0 | - | -
rxn05361_c: 4-methyl-3-hydroxy-hexanoyl-ACP hydro-lyase | 4-methyl-3-hydroxy-hexanoyl-ACP -> H2O + 4-methyl-trans-hex-2-enoyl-ACP | cytosol | 4.2.1.0 | - | -
rxn05433_c: 4-methyl-trans-hex-2-enoyl-ACP:NAD+ oxidoreductase (A-specific) | NADH + H+ + 4-methyl-trans-hex-2-enoyl-ACP -> NAD + 4-methyl-hexanoyl-ACP | cytosol | 1.3.1.0 | 1624__SBML_DOTcSBML_DOT__peg_._792 | -
rxn05363_c: 4-methyl-hexanoyl-ACP:malonyl-[acyl-carrier-protein] C-acyltransferase (decarboxylating) | Malonyl-acyl-carrierprotein- + 4-methyl-hexanoyl-ACP -> CO2 + ACP + 6-methyl-3-oxo-octanoyl-ACP | cytosol | 2.3.1.0 | (1624__SBML_DOTcSBML_DOT__peg_._782 or 1624__SBML_DOTcSBML_DOT__peg_._976) and 1624__SBML_DOTcSBML_DOT__peg_._786 | -
rxn05364_c: 6-methyl-3-oxo-octanoyl-ACP:NADP+ oxidoreductase | NADPH + H+ + 6-methyl-3-oxo-octanoyl-ACP -> NADP + 6-methyl-3-hydroxy-octanoyl-ACP | cytosol | 1.1.1.0 | - | -
rxn05365_c: 6-methyl-3-hydroxy-octanoyl-ACP hydro-lyase | 6-methyl-3-hydroxy-octanoyl-ACP -> H2O + 6-methyl-trans-oct-2-enoyl-ACP | cytosol | 4.2.1.0 | - | -
rxn05434_c: 6-methyl-trans-oct-2-enoyl-ACP:NAD+ oxidoreductase (A-specific) | NADH + H+ + 6-methyl-trans-oct-2-enoyl-ACP -> NAD + 6-methyl-octanoyl-ACP | cytosol | 1.3.1.0 | 1624__SBML_DOTcSBML_DOT__peg_._792 | -
rxn05367_c: 6-methyl-octanoyl-ACP:malonyl-[acyl-carrier-protein] C-acyltransferase (decarboxylating) | Malonyl-acyl-carrierprotein- + 6-methyl-octanoyl-ACP -> CO2 + ACP + 8-methyl-3-oxo-decanoyl-ACP | cytosol | 2.3.1.0 | (1624__SBML_DOTcSBML_DOT__peg_._782 or 1624__SBML_DOTcSBML_DOT__peg_._976) and 1624__SBML_DOTcSBML_DOT__peg_._786 | -
rxn05368_c: 8-methyl-3-oxo-decanoyl-ACP:NADP+ oxidoreductase | NADPH + H+ + 8-methyl-3-oxo-decanoyl-ACP -> NADP + 8-methyl-3-hydroxy-decanoyl-ACP | cytosol | 1.1.1.0 | - | -
rxn05369_c: 8-methyl-3-hydroxy-decanoyl-ACP hydro-lyase | 8-methyl-3-hydroxy-decanoyl-ACP -> H2O + 8-methyl-trans-dec-2-enoyl-ACP | cytosol | 4.2.1.0 | - | -
rxn05435_c: 8-methyl-trans-dec-2-enoyl-ACP:NAD+ oxidoreductase (A-specific) | NADH + H+ + 8-methyl-trans-dec-2-enoyl-ACP -> NAD + 8-methyl-decanoyl-ACP | cytosol | 1.3.1.0 | 1624__SBML_DOTcSBML_DOT__peg_._792 | -
rxn05371_c: 8-methyl-decanoyl-ACP:malonyl-[acyl-carrier-protein] C-acyltransferase (decarboxylating) | Malonyl-acyl-carrierprotein- + 8-methyl-decanoyl-ACP -> CO2 + ACP + 10-methyl-3-oxo-dodecanoyl-ACP | cytosol | 2.3.1.0 | (1624__SBML_DOTcSBML_DOT__peg_._782 or 1624__SBML_DOTcSBML_DOT__peg_._976) and 1624__SBML_DOTcSBML_DOT__peg_._786 | -
rxn05372_c: 10-methyl-3-oxo-dodecanoyl-ACP:NADP+ oxidoreductase | NADPH + H+ + 10-methyl-3-oxo-dodecanoyl-ACP -> NADP + 10-methyl-3-hydroxy-dodecanoyl-ACP | cytosol | 1.1.1.0 | - | -
rxn05373_c: 10-methyl-3-hydroxy-dodecanoyl-ACP hydro-lyase | 10-methyl-3-hydroxy-dodecanoyl-ACP -> H2O + 10-methyl-trans-dodec-2-enoyl-ACP | cytosol | 4.2.1.0 | - | -
rxn05436_c: 10-methyl-trans-dodec-2-enoyl-ACP:NAD+ oxidoreductase (A-specific) | NADH + H+ + 10-methyl-trans-dodec-2-enoyl-ACP -> NAD + 10-methyl-dodecanoyl-ACP | cytosol | 1.3.1.0 | 1624__SBML_DOTcSBML_DOT__peg_._792 | -
rxn05375_c: 10-methyl-dodecanoyl-ACP:malonyl-[acyl-carrier-protein] C-acyltransferase (decarboxylating) | Malonyl-acyl-carrierprotein- + 10-methyl-dodecanoyl-ACP -> CO2 + ACP + 12-methyl-3-oxo-tetra-decanoyl-ACP | cytosol | 2.3.1.0 | (1624__SBML_DOTcSBML_DOT__peg_._782 or 1624__SBML_DOTcSBML_DOT__peg_._976) and 1624__SBML_DOTcSBML_DOT__peg_._786 | -
rxn05376_c: 12-methyl-3-oxo-tetra-decanoyl-ACP:NADP+ oxidoreductase | NADPH + H+ + 12-methyl-3-oxo-tetra-decanoyl-ACP -> NADP + 12-methyl-3-hydroxy-tetra-decanoyl-ACP | cytosol | 1.1.1.0 | - | -
rxn05377_c: 12-methyl-3-hydroxy-tetra-decanoyl-ACP hydro-lyase | 12-methyl-3-hydroxy-tetra-decanoyl-ACP -> H2O + 12-methyl-trans-tetra-dec-2-enoyl-ACP | cytosol | 4.2.1.0 | - | -
rxn05437_c: 12-methyl-trans-tetra-dec-2-enoyl-ACP:NAD+ oxidoreductase (A-specific) | NADH + H+ + 12-methyl-trans-tetra-dec-2-enoyl-ACP -> NAD + 12-methyl-tetra-decanoyl-ACP | cytosol | 1.3.1.0 | 1624__SBML_DOTcSBML_DOT__peg_._792 | -
rxn05379_c: 12-methyl-tetra-decanoyl-ACP:malonyl-[acyl-carrier-protein] C-acyltransferase (decarboxylating) | Malonyl-acyl-carrierprotein- + 12-methyl-tetra-decanoyl-ACP -> CO2 + ACP + 14-methyl-3-oxo-hexa-decanoyl-ACP | cytosol | 2.3.1.0 | (1624__SBML_DOTcSBML_DOT__peg_._782 or 1624__SBML_DOTcSBML_DOT__peg_._976) and 1624__SBML_DOTcSBML_DOT__peg_._786 | -
rxn05380_c: 14-methyl-3-oxo-hexa-decanoyl-ACP:NADP+ oxidoreductase | NADPH + H+ + 14-methyl-3-oxo-hexa-decanoyl-ACP -> NADP + 14-methyl-3-hydroxy-hexa-decanoyl-ACP | cytosol | 1.1.1.0 | - | -
rxn05381_c: 14-methyl-3-hydroxy-hexa-decanoyl-ACP hydro-lyase | 14-methyl-3-hydroxy-hexa-decanoyl-ACP -> H2O + 14-methyl-trans-hexa-dec-2-enoyl-ACP | cytosol | 4.2.1.0 | - | -
rxn05438_c: 14-methyl-trans-hexa-dec-2-enoyl-ACP:NAD+ oxidoreductase (A-specific) | NADH + H+ + 14-methyl-trans-hexa-dec-2-enoyl-ACP -> NAD + 14-methyl-hexa-decanoyl-ACP | cytosol | 1.3.1.0 | 1624__SBML_DOTcSBML_DOT__peg_._792 | -
rxn13783_c: DNA replication | -> DNA replication | cytosol | - | (1624__SBML_DOTcSBML_DOT__peg_._1448 or 1624__SBML_DOTcSBML_DOT__peg_._66) and 1624__SBML_DOTcSBML_DOT__peg_._1190 and 1624__SBML_DOTcSBML_DOT__peg_._1250 and 1624__SBML_DOTcSBML_DOT__peg_._1252 and 1624__SBML_DOTcSBML_DOT__peg_._1253 and 1624__SBML_DOTcSBML_DOT__peg_._1256 and 1624__SBML_DOTcSBML_DOT__peg_._1257 and 1624__SBML_DOTcSBML_DOT__peg_._150 and 1624__SBML_DOTcSBML_DOT__peg_._155 and 1624__SBML_DOTcSBML_DOT__peg_._1605 and 1624__SBML_DOTcSBML_DOT__peg_._1662 and 1624__SBML_DOTcSBML_DOT__peg_._1771 and 1624__SBML_DOTcSBML_DOT__peg_._1772 and 1624__SBML_DOTcSBML_DOT__peg_._2038 and 1624__SBML_DOTcSBML_DOT__peg_._2039 and 1624__SBML_DOTcSBML_DOT__peg_._536 and 1624__SBML_DOTcSBML_DOT__peg_._550 and 1624__SBML_DOTcSBML_DOT__peg_._671 and 1624__SBML_DOTcSBML_DOT__peg_._718 | -
rxn02898_c: O-Succinylbenzoyl-CoA 1,4-dihydroxy-2-naphthoate-lyase | Succinylbenzoyl-CoA <-> CoA + 1-4-Dihydroxy-2-naphthoate | cytosol | 4.1.3.36 | 1624__SBML_DOTcSBML_DOT__peg_._2025 | -
rxn00771_c: ATP:D-ribose-5-phosphate 1-phosphotransferase | ATP + H+ + ribose-5-phosphate <-> ADP + Ribose 1,5-bisphosphate | cytosol | 2.7.1.18 | 1624__SBML_DOTcSBML_DOT__peg_._1101 or 1624__SBML_DOTcSBML_DOT__peg_._512 | -
rxn03463_c: rxn03463 | CMP-N-acetylneuraminate + GT1a <-> CMP + H+ + GQ1 | cytosol | 2.4.99.8 | 1624__SBML_DOTcSBML_DOT__peg_._943 | -
rxn00816_c: Lactose galactohydrolase | H2O + LACT <-> D-Glucose + Galactose | cytosol | 3.2.1.108, 3.2.1.23 | 1624__SBML_DOTcSBML_DOT__peg_._1512 or 1624__SBML_DOTcSBML_DOT__peg_._1512 | -
rxn00223_c: D-glucose aldose-ketose-isomerase | D-Glucose <-> D-Fructose | cytosol | 5.3.1.5 | 1624__SBML_DOTcSBML_DOT__peg_._1145 | -
rxn00547_c: ATP:D-fructose 6-phosphotransferase | ATP + D-Fructose <-> ADP + H+ + D-fructose-6-phosphate | cytosol | 2.7.1.1, 2.7.1.4 | 1624__SBML_DOTcSBML_DOT__peg_._1868 | -
rxn00557_c: ITP:D-fructose-6-phosphate 1-phosphotransferase | ITP + D-fructose-6-phosphate <-> H+ + IDP + D-fructose-1,6-bisphosphate | cytosol | 2.7.1.11 | 1624__SBML_DOTcSBML_DOT__peg_._1093 or 1624__SBML_DOTcSBML_DOT__peg_._1700 or 1624__SBML_DOTcSBML_DOT__peg_._737 | -
rxn00556_c: UTP:D-fructose-6-phosphate 1-phosphotransferase | UTP + D-fructose-6-phosphate <-> UDP + H+ + D-fructose-1,6-bisphosphate | cytosol | 2.7.1.11 | 1624__SBML_DOTcSBML_DOT__peg_._1093 or 1624__SBML_DOTcSBML_DOT__peg_._1700 or 1624__SBML_DOTcSBML_DOT__peg_._737 | -
rxn04043_c: ADP:D-fructose-6-phosphate 1-phosphotransferase | ADP + D-fructose-6-phosphate <-> AMP + 2 H+ + D-fructose-1,6-bisphosphate | cytosol | 2.7.1.146 | 1624__SBML_DOTcSBML_DOT__peg_._815 | -
rxn00554_c: CTP:D-fructose-6-phosphate 1-phosphotransferase | CTP + D-fructose-6-phosphate <-> H+ + CDP + D-fructose-1,6-bisphosphate | cytosol | 2.7.1.11 | 1624__SBML_DOTcSBML_DOT__peg_._1093 or 1624__SBML_DOTcSBML_DOT__peg_._1700 or 1624__SBML_DOTcSBML_DOT__peg_._737 | -